Phycisphaera-mikurensis (paromita98/RECONSTRUCTION-OF-GENOME-SCALE-METABOLIC-MODEL): PWY-8142
Organism: Phycisphaera mikurensis
5 reactions.

reaction | equation | compartment | EC | gene rule | PMID
rxn01107_c0: D-Glucono-1,5-lactone lactonohydrolase | H2O + Gluconolactone => H+ + GLCN | cytosol | 3.1.1.17 | - | -
rxn01829_c0: L-Arabinono-1,5-lactone lactonohydrolase | H2O + L-Arabinono-1,5-lactone => H+ + L-Arabinonate | cytosol | 3.1.1.17 | - | -
rxn02100_c0: L-Gulono-1,4-lactone lactonohydrolase | H2O + L-Gulonolactone <=> H+ + Gulonate | cytosol | 3.1.1.17 | - | -
rxn02663_c0: epsilon-Caprolactone lactonohydrolase | H2O + 2-Oxepanone => H+ + 6-Hydroxyhexanoate | cytosol | 3.1.1.17 | - | -
rxn03275_c0: L-Dehydroascorbate lactonohydrolase | H2O + Dehydroascorbate => 2,3-Dioxo-L-gulonate | cytosol | 3.1.1.17 | - | -